Ascorbate and aldarate metabolism - Pasteurella multocida subsp. multocida Pm70
KEGG pathway pmu00053
Organism: Pasteurella multocida subsp. multocida Pm70 (Prokaryotes > Bacteria > other Gammaproteobacteria > Pasteurella)
Derived from the reference map by orthology, which does not show that the pathway is active here.
Class: Metabolism > Carbohydrate metabolism

## Ascorbate degradation, ascorbate => D-xylulose-5P (module M00550, complete in this genome)
(1) Ascorbate => L-Ascorbate 6-phosphate. Protein N(pi)-phospho-L-histidine + Ascorbate <=> Protein histidine + L-Ascorbate 6-phosphate (R07671, EC 2.7.1.194). Catalysed by ascorbate PTS system EIIA or EIIAB component: PM0765; ascorbate PTS system EIIB component: PM0764.
(2) L-Ascorbate 6-phosphate => 3-Dehydro-L-gulonate 6-phosphate. L-Ascorbate 6-phosphate + H2O <=> 3-Dehydro-L-gulonate 6-phosphate (R07677, EC 3.1.1.-). Catalysed by L-ascorbate 6-phosphate lactonase: PM0763.
(3) 3-Dehydro-L-gulonate 6-phosphate => L-Xylulose 5-phosphate. 3-Dehydro-L-gulonate 6-phosphate + H+ <=> L-Xylulose 5-phosphate + CO2 (R07125, EC 4.1.1.85). Catalysed by 3-dehydro-L-gulonate-6-phosphate decarboxylase: PM0766, PM1246.
(4) L-Xylulose 5-phosphate => L-Ribulose 5-phosphate. L-Ribulose 5-phosphate <=> L-Xylulose 5-phosphate (R03244, EC 5.1.3.22). Catalysed by L-ribulose-5-phosphate 3-epimerase: PM1245.
(5) L-Ribulose 5-phosphate <=> D-Xylulose 5-phosphate (R05850, EC 5.1.3.4). Catalysed by L-ribulose-5-phosphate 4-epimerase: araD (PM1244).

## Further reactions
* UDP-glucose => UDP-glucuronate. UDP-glucose + H2O + 2 NAD+ <=> UDP-glucuronate + 2 NADH + 2 H+ (R00286, EC 1.1.1.22). Catalysed by UDPglucose 6-dehydrogenase: PM0776.
* L-Gulonate <=> L-Gulono-1,4-lactone. L-Gulono-1,4-lactone + H2O <=> L-Gulonate (R02933, EC 3.1.1.17). Catalysed by gluconolactonase: PM1248.
* 3-Dehydro-L-gulonate <=> (4R,5S)-4,5,6-Trihydroxy-2,3-dioxohexanoate. 3-Dehydro-L-gulonate + NAD+ <=> (4R,5S)-4,5,6-Trihydroxy-2,3-dioxohexanoate + NADH + H+ (R02637, EC 1.1.1.130). Catalysed by 3-dehydro-L-gulonate 2-dehydrogenase: PM1256.
* 3-Dehydro-L-gulonate <=> (4R,5S)-4,5,6-Trihydroxy-2,3-dioxohexanoate. 3-Dehydro-L-gulonate + NADP+ <=> (4R,5S)-4,5,6-Trihydroxy-2,3-dioxohexanoate + NADPH + H+ (R02639, EC 1.1.1.130). Catalysed by 3-dehydro-L-gulonate 2-dehydrogenase: PM1256.
* 3-Dehydro-L-gulonate => 3-Dehydro-L-gulonate 6-phosphate. 3-Dehydro-L-gulonate + ATP <=> 3-Dehydro-L-gulonate 6-phosphate + ADP (R07127, EC 2.7.1.53). Catalysed by L-xylulokinase: lyx (PM1247).

## Compounds on the reference map, across all species
Pyruvate; 2-Oxoglutarate; UDP-glucose; Ascorbate; GDP-mannose; myo-Inositol; UDP-glucuronate; D-Glucuronate; D-Arabinose; D-Xylulose 5-phosphate; L-Arabinose; D-Galacturonate; 2,5-Dioxopentanoate; L-Arabinonate; D-Tagaturonate; UDP-D-galacturonate; 3-Dehydro-L-gulonate; D-Arabinono-1,4-lactone; 5-Dehydro-4-deoxy-D-glucarate; 2-Dehydro-3-deoxy-L-arabinonate; L-Gulonate; D-Glucarate; D-Arabinonate; D-Galactarate; L-Gulono-1,4-lactone; Monodehydroascorbate; L-Ribulose 5-phosphate; L-Arabinono-1,4-lactone; L-Galactono-1,4-lactone; 2-Hydroxy-3-oxopropanoate; Threonate; L-Galactose; GDP-L-galactose; D-Glucuronolactone; beta-D-Glucuronoside; 3-Dehydro-L-threonate; L-xylo-Hexulonolactone; L-Xylulose 5-phosphate; 2-Dehydro-3-deoxy-D-xylonate; 2-Dehydro-3-deoxy-D-glucarate; 1-Phospho-alpha-D-galacturonate; (4R,5S)-4,5,6-Trihydroxy-2,3-dioxohexanoate; D-Glucuronate 1-phosphate; L-Xylonate; L-Lyxonate; Dehydroascorbate; Dehydro-D-arabinono-1,4-lactone; 3-Dehydro-L-gulonate 6-phosphate; L-Gulose; L-Gulose 1-phosphate; GDP-L-gulose; beta-L-Galactose 1-phosphate; L-Galactonate; L-Ascorbate 6-phosphate; D-Galactaro-1,5-lactone; D-Galactaro-1,4-lactone; L-Galactono-1,5-lactone

## Modules complete in this genome
* Ascorbate degradation, ascorbate => D-xylulose-5P (M00550)

## Related pathways
* Citrate cycle (TCA cycle); Pentose and glucuronate interconversions; Fructose and mannose metabolism; Amino sugar and nucleotide sugar metabolism; Glyoxylate and dicarboxylate metabolism
